# ABC transporters - Bifidobacterium animalis RH
KEGG pathway banm02010
Organism: Bifidobacterium animalis RH (Prokaryotes > Bacteria > Actinomycetota > Bifidobacterium)
The steps and any description are KEGG's general ones. This genome's genes are matched to them by orthology.
Class: Environmental Information Processing > Membrane transport

The ATP-binding cassette (ABC) transporters form one of the largest known protein families, and are widespread in bacteria, archaea, and eukaryotes. They couple ATP hydrolysis to active transport of a wide variety of substrates such as ions, sugars, lipids, sterols, peptides, proteins, and drugs. The structure of a prokaryotic ABC transporter usually consists of three components; typically two integral membrane proteins each having six transmembrane segments, two peripheral proteins that bind and hydrolyze ATP, and a periplasmic (or lipoprotein) substrate-binding protein. Many of the genes for the three components form operons as in fact observed in many bacterial and archaeal genomes. On the other hand, in a typical eukaryotic ABC transporter, the membrane spanning protein and the ATP-binding protein are fused, forming a multi-domain protein with the membrane-spanning domain (MSD) and the nucleotide-binding domain (NBD).

## Interactions and regulation (reference wiring, genes placed by orthology)
* Orthophosphate is linked to the complex of EN10_01755 [pstB] + EN10_01750 [pstA] + EN10_01745 [pstC] + EN10_01740 [pstS] (relation type not given).
* Alkanesulfonate is linked to the complex of EN10_05170 [ssuB] + EN10_05160 [ssuC] + EN10_05165 [ssuA] (relation type not given).
* L-Glutamate is linked to the complex of EN10_03410 [gluA] + EN10_03425 [gluD] + EN10_03420 [gluC] + EN10_03415 [gluB]/EN10_03825 [gluB] (relation type not given).
* Maltose/Maltodextrin is linked to EN10_08125 [msmX] (relation type not given).
* Galactose oligosaccharide/Cyclomaltodextrin/Maltodextrin is linked to the complex of EN10_08125 [msmX] + EN10_07895 [ganQ] + EN10_07900 [ganP] + EN10_07905 [cycB] (relation type not given).
* L-Valine/L-Leucine/L-Isoleucine is linked to the complex of EN10_00695 [livF] + EN10_00690 [livG] + EN10_00685 [livM] + EN10_00680 [livH] + EN10_00700 [livK]/EN10_00900 [livK] (relation type not given).
* Melibiose/Raffinose/Isomaltotriose is linked to the complex of EN10_08125 [msmX] + EN10_02630 [msmG]/EN10_08060 [msmG] + EN10_02625 [msmF]/EN10_08065 [msmF] + EN10_02620 [msmE]/EN10_08070 [msmE] (relation type not given).
* Mannitol/D-Sorbitol is linked to EN10_08125 [msmX] (relation type not given).
* D-Methionine is linked to the complex of EN10_05510 [metN]/EN10_06460 [metN] + EN10_05505 [metI]/EN10_06455 [metI] + EN10_05515 [metQ]/EN10_06465 [metQ] (relation type not given).
* Sucrose/Maltose/alpha,alpha-Trehalose is linked to EN10_08125 [msmX] (relation type not given).
* Oligopeptide is linked to the complex of EN10_05790 [oppF] + EN10_05795 [oppC] + EN10_05800 [oppB] + EN10_05805 [oppA]/EN10_06520 [oppA] (relation type not given).
* Cellobiose is linked to the complex of EN10_08125 [msmX] + EN10_07185 [cebG] (relation type not given).
* alpha-1,5-L-Arabinobiose/alpha-1,5-L-Arabinotriose/alpha-1,5-L-Arabinotetraose is linked to EN10_08125 [msmX] (relation type not given).
* Chitobiose is linked to EN10_08125 [msmX] (relation type not given).
* D-Glucose/D-Mannose is linked to EN10_08125 [msmX] (relation type not given).
* Zinc cation is linked to EN10_00935 [znuA] (relation type not given).
* Biotin is linked to the complex of EN10_03520 [bioM] + EN10_01595 [bioY] (relation type not given).
* Biotin is linked to the complex of EN10_00925 [ecfT]/EN10_05370 [ecfT] + EN10_01595 [bioY] (relation type not given).

## Genes
* EN10_05165: ABC transporter substrate-binding protein [K15553]
* EN10_05160: ABC transporter permease [K15554]
* EN10_05170: ABC transporter ATP-binding protein [K15555; EC 7.6.2.14]
* EN10_08125: sugar ABC transporter ATP-binding protein [K10112; EC 7.5.2.-]
* EN10_07905: ABC transporter substrate-binding protein [K15770]
* EN10_07900: sugar ABC transporter permease [K15771]
* EN10_07895: sugar ABC transporter permease [K15772]
* EN10_02620: sugar ABC transporter substrate-binding protein [K10117]
* EN10_08070: ABC transporter substrate-binding protein [K10117]
* EN10_02625: sugar ABC transporter permease [K10118]
* EN10_08065: sugar ABC transporter permease [K10118]
* EN10_02630: thiamine ABC transporter ATP-binding protein [K10119]
* EN10_08060: ABC transporter permease [K10119]
* EN10_07185: sugar ABC transporter permease [K10242]
* EN10_01740: phosphate ABC transporter substrate-binding protein [K02040]
* EN10_01745: phosphate ABC transporter permease [K02037]
* EN10_01750: phosphate ABC transporter substrate-binding protein [K02038]
* EN10_01755: phosphate import ATP-binding protein PstB [K02036; EC 7.3.2.1]
* EN10_03415: ABC transporter substrate-binding protein [K10005]
* EN10_03825: ABC transporter substrate-binding protein [K10005]
* EN10_03420: ABC transporter permease [K10006]
* EN10_03425: ABC transporter permease [K10007]
* EN10_03410: glutamate ABC transporter ATP-binding protein [K10008; EC 7.4.2.1]
* EN10_00700: branched-chain amino acid ABC transporter substrate-binding protein [K01999]
* EN10_00900: branched-chain amino acid ABC transporter substrate-binding protein [K01999]
* EN10_00680: branched-chain amino acid ABC transporter permease [K01997]
* EN10_00685: branched-chain amino acid ABC transporter permease [K01998]
* EN10_00690: branched-chain amino acid ABC transporter ATP-binding protein [K01995]
* EN10_00695: branched-chain amino acid ABC transporter ATPase [K01996]
* EN10_05515: ABC transporter substrate-binding protein [K02073]
* EN10_06465: methionine ABC transporter ATPase [K02073]
* EN10_05505: methionine ABC transporter ATP-binding protein [K02072]
* EN10_06455: methionine ABC transporter permease [K02072]
* EN10_05510: methionine ABC transporter ATP-binding protein [K02071]
* EN10_06460: methionine ABC transporter ATP-binding protein [K02071]
* EN10_05805: ABC transporter substrate-binding protein [K15580]
* EN10_06520: ABC transporter [K15580]
* EN10_05800: ABC transporter permease [K15581]
* EN10_05795: peptide ABC transporter permease [K15582]
* EN10_05790: diguanylate cyclase [K10823, K15583]
* EN10_00935: ABC transporter substrate-binding protein [K09815]
* EN10_01595: biotin biosynthesis protein BioY [K03523]
* EN10_03520: ABC transporter ATP-binding protein [K16784; EC 7.6.2.-]
* EN10_00925: cobalt ABC transporter permease [K16785]
* EN10_05370: cobalt ABC transporter [K16785]
* EN10_02770: cell division protein FtsX [K09811]
* EN10_02765: cell division protein FtsE [K09812]
* EN10_07785: multidrug ABC transporter ATP-binding protein [K18889]
* EN10_07780: multidrug ABC transporter ATP-binding protein [K18890]
* EN10_00870: multidrug ABC transporter ATP-binding protein [K18887]
* EN10_06575: ABC transporter [K18887]
* EN10_00875: ABC transporter [K18888]
* EN10_06570: ABC transporter [K18888]
* EN10_07110: ABC transporter ATP-binding protein [K16014]
